One subsystem of NT5004 (franciscozorrilla/melanie_screen_GEMs), a genome-scale metabolic model of an organism or community that the file does not name: 4 reactions and 1 gene.
The model file names no subsystems; reactions are grouped by the subsystem or pathway that their identifiers have in BiGG, VMH, KEGG or MetaCyc, so a group may be only a fragment of its pathway.

1. 3  nucleotidase  3  AMP, EC 3.1.3.6
   H2O + 3'-AMP -> Adenosine + Phosphate  (cytosol)
   Genes: NZ_CP040530_1_3967

2. 3  nucleotidase  3  UMP, EC 3.1.3.6
   H2O + 3'-UMP -> Phosphate + Uridine  (cytosol)
   Genes: NZ_CP040530_1_3967

3. 3  nucleotidase  3  cMP, EC 3.1.3.6
   H2O + 3'-cmp -> Cytidine + Phosphate  (cytosol)
   Genes: NZ_CP040530_1_3967

4. 3  nucleotidase  guanosine 3  phosphate, EC 3.1.3.6
   H2O + 3'-GMP -> Guanosine + Phosphate  (cytosol)
   Genes: NZ_CP040530_1_3967

Subsystem: Nucleotides and nucleic acids